A KEGG organism pathway
Organism: Anaplasma phagocytophilum Dog2 (Prokaryotes > Bacteria > Alphaproteobacteria > Anaplasma)
Projected from a reference pathway through KEGG orthologs, so not all of it need apply to this organism.

[Reaction sequence 1]
1. Pyruvate + Thiamin diphosphate => 2-(alpha-Hydroxyethyl)thiamine diphosphate. Pyruvate + Thiamin diphosphate <=> 2-(alpha-Hydroxyethyl)thiamine diphosphate + CO2 (R00014, EC 1.2.4.1). Catalysed by pyruvate dehydrogenase E1 component subunit alpha: YYY_00410; pyruvate dehydrogenase E1 component subunit beta: YYY_06125.
2. 2-(alpha-Hydroxyethyl)thiamine diphosphate + Enzyme N6-(lipoyl)lysine <=> [Dihydrolipoyllysine-residue acetyltransferase] S-acetyldihydrolipoyllysine + Thiamin diphosphate (R03270, EC 1.2.4.1). Catalysed by pyruvate dehydrogenase E1 component subunit alpha: YYY_00410; pyruvate dehydrogenase E1 component subunit beta: YYY_06125.
3. [Dihydrolipoyllysine-residue acetyltransferase] S-acetyldihydrolipoyllysine <=> Acetyl-CoA + Enzyme N6-(dihydrolipoyl)lysine. Acetyl-CoA + Enzyme N6-(dihydrolipoyl)lysine <=> CoA + [Dihydrolipoyllysine-residue acetyltransferase] S-acetyldihydrolipoyllysine (R02569, EC 2.3.1.12). Catalysed by pyruvate dehydrogenase E2 component (dihydrolipoyllysine-residue acetyltransferase): YYY_05885.
* Alternative to steps 1-3: Pyruvate => Acetyl-CoA. Pyruvate + CoA + NAD+ <=> Acetyl-CoA + CO2 + NADH + H+ (R00209, EC 1.2.1.104). Catalysed by pyruvate dehydrogenase E1 component subunit alpha: YYY_00410; pyruvate dehydrogenase E1 component subunit beta: YYY_06125; dihydrolipoyl dehydrogenase: YYY_01935, YYY_00315, YYY_04940; pyruvate dehydrogenase E2 component (dihydrolipoyllysine-residue acetyltransferase): YYY_05885.
4. Enzyme N6-(dihydrolipoyl)lysine <=> Enzyme N6-(lipoyl)lysine. Enzyme N6-(dihydrolipoyl)lysine + NAD+ <=> Enzyme N6-(lipoyl)lysine + NADH + H+ (R07618, EC 1.8.1.4). Catalysed by dihydrolipoyl dehydrogenase: YYY_01935, YYY_00315, YYY_04940.

[Reaction sequence 2]
1. (S)-Malate <=> Pyruvate + CO2. (S)-Malate + NADP+ <=> Pyruvate + CO2 + NADPH + H+ (R00216, EC 1.1.1.40). Catalysed by malate dehydrogenase (oxaloacetate-decarboxylating)(NADP+): YYY_00195.
2. Pyruvate <=> Phosphoenolpyruvate. ATP + Pyruvate + Orthophosphate <=> AMP + Phosphoenolpyruvate + Diphosphate (R00206, EC 2.7.9.1). Catalysed by pyruvate, orthophosphate dikinase: YYY_00900.

[Further reactions]
* Oxaloacetate <=> (S)-Malate. (S)-Malate + NAD+ <=> Oxaloacetate + NADH + H+ (R00342, EC 1.1.1.37). Catalysed by malate dehydrogenase: YYY_02995.
* (S)-Malate <=> Fumarate. (S)-Malate <=> Fumarate + H2O (R01082, EC 4.2.1.2). Catalysed by fumarate hydratase, class II: fumC (YYY_01195).

This pathway is Pyruvate metabolism - Anaplasma phagocytophilum Dog2.
KEGG pathway apd00620
Class: Metabolism > Carbohydrate metabolism

[Modules complete in this genome]
* Pyruvate oxidation, pyruvate => acetyl-CoA (M00307)
* CAM (Crassulacean acid metabolism), light (M00169)
